Lipopolysaccharide biosynthesis in an organism or community that the file does not name
Subsystem of allOutput (diCenzo-GC/Rhizobium_review_article), a genome-scale metabolic model of an organism or community that the file does not name. It holds 11 reactions and 11 genes.
The model file names no subsystems; reactions are grouped by the subsystem or pathway that their identifiers have in BiGG, VMH, KEGG or MetaCyc, so a group may be only a fragment of its pathway.

reaction | equation | compartment | EC | gene rule | PMID
UDP-N-acetylglucosamine acyltransferase | UDP-N-acetylglucosamine + HMA → UDP-3-O-(beta-hydroxymyristoyl)-N-acetylglucosamine + ACP | cytosol | 2.3.1.129 | smc02091 | -
UDP-3-O-[3-hydroxymyristoyl] N-acetylglucosamine deacetylase | H2O + UDP-3-O-(beta-hydroxymyristoyl)-N-acetylglucosamine ⇌ Acetate + UDP-3-O-(beta-hydroxymyristoyl)-D-glucosamine | cytosol | 3.5.1.108 | smc01875 | -
UDP-3-O-[3-hydroxymyristoyl] glucosamine N-acyltransferase | UDP-3-O-(beta-hydroxymyristoyl)-D-glucosamine + HMA → H+ + UDP-2,3-bis(3-hydroxytetradecanoyl)glucosamine + ACP | cytosol | 2.3.1.191 | smc02093 | -
UDP-2 3-diacylglucosamine pyrophosphatase | H2O + UDP-2,3-bis(3-hydroxytetradecanoyl)glucosamine → UMP + Lipid X | cytosol | 3.6.1.54 | smc02090 | -
Lipid-A-disaccharide synthase | UDP-2,3-bis(3-hydroxytetradecanoyl)glucosamine + Lipid X ⇌ UDP + Lipid A disaccharide | cytosol | 2.4.1.182 | smc02089 | -
Tetraacyldisaccharide 4'-kinase | ATP + Lipid A disaccharide ⇌ ADP + Lipid IV(A) | cytosol | 2.7.1.130 | smc00892 | -
3-deoxy-D-manno-octulosonic acid transferase | CMP-KDO + Lipid IV(A) → CMP + KDO-lipid IV(A) | cytosol | 2.4.99.12 | smc00894 | -
3-deoxy-D-manno-octulosonic acid transferase | CMP-KDO + KDO-lipid IV(A) → CMP + kdo2-lipid iva | cytosol | 2.4.99.13 | smc00894 | -
2-dehydro-3-deoxyphosphooctonate aldolase | H2O + Phosphoenolpyruvate + D-Arabinose5-phosphate → Phosphate + H+ + 3-Deoxy-D-manno-octulosonate8-phosphate | cytosol | 2.5.1.55, 4.1.2.16 | smc01027 | -
3-deoxy-manno-octulosonate-8-phosphatase | H2O + 3-Deoxy-D-manno-octulosonate8-phosphate → Phosphate + H+ + KDO | cytosol | 3.1.3.45 | smc01026 or UnknownC | -
3-deoxy-manno-octulosonate cytidylyltransferase | CTP + KDO → PPi + CMP-KDO | cytosol | 2.7.7.38 | smc02898 | -

Genes: smc02091, smc01875, smc02093, smc02090, smc02089, smc00892, smc00894, smc01027, smc01026, UnknownC, smc02898